Fatty acid activation in Saccharomyces cerevisiae S288C
Subsystem of cerevisiaeMod3 (notblank/Sacaromises-B-and-C), a genome-scale metabolic model of Saccharomyces cerevisiae S288C. It holds 4 reactions and 3 genes.
The model file names no subsystems; reactions are grouped by the subsystem or pathway that their identifiers have in BiGG, VMH, KEGG or MetaCyc, so a group may be only a fragment of its pathway.

- ATP + CoA + Hexadecanoate (n-C16:0) ⇌ AMP + Palmitoyl-CoA (n-C16:0CoA) + Diphosphate in the cytosol. Fatty acid  CoA ligase  hexadecanoate (EC 6.2.1.3), encoded by FAA1 [YOR317W] or FAA3 [YIL009W] or FAA4 [YMR246W].
- ATP + CoA + Hexadecenoate (n-C16:1) ⇌ AMP + Hexadecenoyl-CoA (n-C16:1CoA) + Diphosphate in the cytosol. Fatty acid  CoA ligase  hexadecenoate, encoded by FAA1 [YOR317W] or FAA3 [YIL009W] or FAA4 [YMR246W].
- ATP + CoA + Octadecanoate (n-C18:0) ⇌ AMP + Diphosphate + Stearoyl-CoA (n-C18:0CoA) in the cytosol. Fatty acid  CoA ligase  octadecanoate (EC 6.2.1.3), encoded by FAA1 [YOR317W] or FAA3 [YIL009W] or FAA4 [YMR246W].
- ATP + CoA + Octadecenoate (n-C18:1) ⇌ AMP + Octadecenoyl-CoA (n-C18:1CoA) + Diphosphate in the cytosol. Fatty acid  CoA ligase  octadecenoate, encoded by FAA1 [YOR317W] or FAA3 [YIL009W] or FAA4 [YMR246W].

Genes: FAA1, FAA3, FAA4